Recon3D_copy (cdanielmachado/fluxbound): Biomass and maintenance functions
Organism: Homo sapiens
4 reactions.
The model file names no subsystems; reactions are grouped by the subsystem or pathway that their identifiers have in BiGG, VMH, KEGG or MetaCyc, so a group may be only a fragment of its pathway.

reaction | equation | compartment | EC | gene rule | PMID
BIOMASS_reaction: Generic Human Biomass Reaction | 0.505626 L-Alanine [cytosol] + 0.35926 L-Arginine [cytosol] + 0.279425 L-Asparagine [cytosol] + 0.352607 L-Aspartate [cytosol] + 20.7045 ATP [cytosol] + 0.020401 Chsterol c [cytosol] + 0.011658 Cardiolipin (homo sapiens) [cytosol] + 0.039036 CTP [cytosol] + 0.046571 L-Cysteine [cytosol] + 0.013183 DATP [nucleus] + 0.009442 DCTP [nucleus] + 0.009898 DGTP [nucleus] + 0.013091 DTTP [nucleus] + 0.275194 D-Glucose 6-phosphate [cytosol] + 0.325996 L-Glutamine [cytosol] + 0.385872 L-Glutamate [cytosol] + 0.538891 Glycine [cytosol] + 0.036117 GTP [cytosol] + 20.6508 H2O [cytosol] + 0.126406 L-Histidine [cytosol] + 0.286078 L-Isoleucine [cytosol] + 0.545544 L-Leucine [cytosol] + 0.592114 L-Lysine [cytosol] + 0.153018 L-Methionine [cytosol] + 0.023315 Phosphatidylinositol (homo sapiens) [cytosol] + 0.154463 Phosphatidylcholine (homo sapiens) [cytosol] + 0.055374 Phosphatidylethanolamine (homo sapiens) [cytosol] + 0.002914 Phosphatidylglycerol (homo sapiens) [cytosol] + 0.259466 L-Phenylalanine [cytosol] + 0.412484 L-Proline [cytosol] + 0.005829 Phosphatidylserine (homo sapiens) [cytosol] + 0.392525 L-Serine [cytosol] + 0.017486 Sphingomyelin (homo sapiens) [cytosol] + 0.31269 L-Threonine [cytosol] + 0.013306 L-Tryptophan [cytosol] + 0.159671 L-Tyrosine [cytosol] + 0.053446 UTP [cytosol] + 0.352607 L-Valine [cytosol] -> 20.6508 ADP [cytosol] + 20.6508 H+ [cytosol] + 20.6508 Phosphate [cytosol] | several | - | - | -
BIOMASS_maintenance: Biomass maintenance reaction without replication precursors | 0.50563 L-Alanine + 0.35926 L-Arginine + 0.27942 L-Asparagine + 0.35261 L-Aspartate + 20.7045 ATP + 0.020401 Chsterol c + 0.011658 Cardiolipin (homo sapiens) + 0.039036 CTP + 0.046571 L-Cysteine + 0.27519 D-Glucose 6-phosphate + 0.326 L-Glutamine + 0.38587 L-Glutamate + 0.53889 Glycine + 0.036117 GTP + 20.6508 H2O + 0.12641 L-Histidine + 0.28608 L-Isoleucine + 0.54554 L-Leucine + 0.59211 L-Lysine + 0.15302 L-Methionine + 0.023315 Phosphatidylinositol (homo sapiens) + 0.15446 Phosphatidylcholine (homo sapiens) + 0.055374 Phosphatidylethanolamine (homo sapiens) + 0.002914 Phosphatidylglycerol (homo sapiens) + 0.25947 L-Phenylalanine + 0.41248 L-Proline + 0.005829 Phosphatidylserine (homo sapiens) + 0.39253 L-Serine + 0.017486 Sphingomyelin (homo sapiens) + 0.31269 L-Threonine + 0.013306 L-Tryptophan + 0.15967 L-Tyrosine + 0.053446 UTP + 0.35261 L-Valine -> 20.6508 ADP + 20.6508 H+ + 20.6508 Phosphate | cytosol | - | - | -
BIOMASS_maintenance_noTrTr: Biomass maintenance reaction without replication, transcription, and translation precursors | 20.7045 ATP + 0.020401 Chsterol c + 0.011658 Cardiolipin (homo sapiens) + 0.27519 D-Glucose 6-phosphate + 20.6508 H2O + 0.023315 Phosphatidylinositol (homo sapiens) + 0.15446 Phosphatidylcholine (homo sapiens) + 0.055374 Phosphatidylethanolamine (homo sapiens) + 0.002914 Phosphatidylglycerol (homo sapiens) + 0.005829 Phosphatidylserine (homo sapiens) + 0.017486 Sphingomyelin (homo sapiens) -> 20.6508 ADP + 20.6508 H+ + 20.6508 Phosphate | cytosol | - | - | -
ATPM: ATP maintenance requirement | ATP + H2O -> ADP + H+ + Phosphate | cytosol | 3.6.1.5, 3.6.3.34, 3.6.3.20, 3.6.3.53, 3.6.3.8, 3.6.3.32, 3.6.4.12, 3.6.3.48, 3.6.3.40, 3.6.3.9, 3.6.3.23, 3.6.3.22, 3.6.3.54, 3.6.3.1, 3.6.1.8, 3.6.3.29, 3.6.3.17, 3.6.3.50, 3.6.3.39, 3.6.3.19, 3.6.3.4, 3.6.3.35, 3.6.3.16, 3.6.4.4, 3.6.3.37, 3.6.4.8, 3.6.3.31, 3.6.3.6, 3.6.4.5, 3.6.3.52, 3.6.3.2, 3.6.3.14, 3.6.3.51, 3.6.3.25, 3.6.3.38, 3.6.3.33, 3.6.3.43, 3.6.4.10, 3.6.4.13, 3.6.3.3, 3.6.3.10, 3.6.3.24, 3.6.3.44, 3.6.3.15, 3.6.3.5, 3.6.1.3, 3.6.1.15, 3.6.4.2, 3.6.4.3, 3.6.3.42, 3.6.3.11, 3.6.3.28, 3.6.3.30, 3.6.4.1, 3.6.4.11, 3.6.3.47, 3.6.4.6, 3.6.3.36, 3.6.3.21, 3.6.3.12, 3.6.3.18, 3.6.3.26, 3.6.3.27, 3.6.3.7, 3.6.4.9, 3.6.4.7, 3.6.3.46, 3.6.3.41, 3.6.3.49 | - | -